Path2Models BMID000000141685: Biosynthesis of vancomycin group antibiotics
Organism: Vibrio furnissii (strain DSM 14383 / NCTC 11218)
2 reactions and 2 genes.
The model assigns no subsystems; reactions are grouped by the KEGG pathway of their KEGG reaction, so a group may be only a fragment of its pathway. Arrows are two-way because the pipeline did not curate directions.

1. 4,6-Dideoxy-4-oxo-dTDP-D-glucose 2,3-hydro-lyase (dTDP-3,4-dioxo-2,6-dideoxy-D-glucose-forming) (MNXR22120_i), EC 4.2.1.-
   H(+) + H2O + dTDP-3,4-dioxo-2,6-dideoxy-D-glucose ⇌ H(+) + dTDP-4-dehydro-6-deoxy-alpha-D-glucose  (intracellular)

2. dTDPglucose 4,6-hydro-lyase (MNXR5009_i), EC 4.2.1.46
   H2O + dTDP-4-dehydro-6-deoxy-alpha-D-glucose ⇌ dTDP-alpha-D-glucose  (intracellular)
   Genes: vfu_A00112 or MetaCyc_GHFS_124_MONOMER

Genes: vfu_A00112, MetaCyc_GHFS_124_MONOMER